Transport, periplasmatic in Escherichia coli KTE89 (part 1 of 5)
Subsystem of AGORA2 Escherichia coli KTE89, a genome-scale metabolic model of Escherichia coli KTE89, version 2.01. It holds 1141 reactions.

1. 1,5-Diaminopentane diffusion extracellular to periplasm
   1,5-Diaminopentane [extracellular space] <=> 1,5-Diaminopentane [periplasm]

2. Lysine/Cadaverine antiporter, periplasmatic
   1,5-Diaminopentane [cytosol] + H+ [periplasm] + L-lysine [periplasm] <=> 1,5-Diaminopentane [periplasm] + H+ [cytosol] + L-lysine [cytosol]

3. L-lysine reversible transport via proton symport, periplasmatic
   H+ [periplasm] + L-lysine [periplasm] <=> H+ [cytosol] + L-lysine [cytosol]

4. L-lysine transport out via proton antiport (cytoplasm to extracellular), periplasmatic
   H+ [periplasm] + L-lysine [cytosol] => H+ [cytosol] + L-lysine [periplasm]

5. L-lysine diffusion extracellular to periplasm
   L-lysine [extracellular space] <=> L-lysine [periplasm]

6. 1,5-Diaminopentane (cadaverine) export, periplasmatic
   1,5-Diaminopentane [cytosol] => 1,5-Diaminopentane [periplasm]

7. 1-hydroxy S-ibuprofen-glucuronide diffusion extracellular to periplasm
   1-hydroxy S-ibuprofen-glucuronide [extracellular space] <=> 1-hydroxy S-ibuprofen-glucuronide [periplasm]

8. Glucuronate transport in via proton symport (in),1-hydroxy S-ibuprofen-glucuronide, periplasmatic
   1-hydroxy S-ibuprofen-glucuronide [periplasm] + H+ [periplasm] => 1-hydroxy S-ibuprofen-glucuronide [cytosol] + H+ [cytosol]

9. beta-glucuronidase reaction product export,1-hydroxy S-ibuprofen, periplasmatic
   1-hydroxy S-ibuprofen [cytosol] => 1-hydroxy S-ibuprofen [periplasm]

10. 1-hydroxy S-ibuprofen diffusion extracellular to periplasm
   1-hydroxy S-ibuprofen [extracellular space] <=> 1-hydroxy S-ibuprofen [periplasm]

11. 1-OH-midazolam-glucuronide diffusion extracellular to periplasm
   1-OH-midazolam-glucuronide [extracellular space] <=> 1-OH-midazolam-glucuronide [periplasm]

12. Glucuronate transport in via proton symport 1-OH-midazolam-glucuronide, periplasmatic
   1-OH-midazolam-glucuronide [periplasm] + H+ [periplasm] => 1-OH-midazolam-glucuronide [cytosol] + H+ [cytosol]

13. beta-glucuronidase reaction product export 1-OH-midazolam, periplasmatic
   1-OH-midazolam [cytosol] => 1-OH-midazolam [periplasm]

14. 1-OH-midazolam diffusion extracellular to periplasm
   1-OH-midazolam [extracellular space] <=> 1-OH-midazolam [periplasm]

15. 2-Dehydro-3-deoxy-D-gluconate diffusion extracellular to periplasm
   2-Dehydro-3-deoxy-D-gluconate [extracellular space] <=> 2-Dehydro-3-deoxy-D-gluconate [periplasm]

16. 2-dehydro-3-deoxy-D-gluconate transport via proton symport, reversible, periplasmatic
   2-Dehydro-3-deoxy-D-gluconate [periplasm] + H+ [periplasm] <=> 2-Dehydro-3-deoxy-D-gluconate [cytosol] + H+ [cytosol]

17. 2-Demethylmenaquinone 8 diffusion extracellular to periplasm
   2-Demethylmenaquinone 8 [extracellular space] <=> 2-Demethylmenaquinone 8 [periplasm]

18. 2-Demethylmenaquinone 8 uptake via ABC transporter, periplasmatic
   2-Demethylmenaquinone 8 [periplasm] + ATP [cytosol] + H2O [cytosol] => 2-Demethylmenaquinone 8 [cytosol] + ADP [cytosol] + H+ [cytosol] + phosphate [cytosol]

19. 2-hydroxy-atorvastatin-acyl-glucuronide diffusion extracellular to periplasm
   2-hydroxy-atorvastatin-acyl-glucuronide [extracellular space] <=> 2-hydroxy-atorvastatin-acyl-glucuronide [periplasm]

20. Glucuronate transport in via proton symport 2-hydroxy-atorvastatin-acyl-glucuronide, periplasmatic
   2-hydroxy-atorvastatin-acyl-glucuronide [periplasm] + H+ [periplasm] => 2-hydroxy-atorvastatin-acyl-glucuronide [cytosol] + H+ [cytosol]

21. beta-glucuronidase reaction product export 2-hydroxy-atorvastatin-acid / ortho-hydroxy-atorvastatin acid, periplasmatic
   2-hydroxy-atorvastatin-acid / ortho-hydroxy-atorvastatin acid [cytosol] => 2-hydroxy-atorvastatin-acid / ortho-hydroxy-atorvastatin acid [periplasm]

22. 2-hydroxy-atorvastatin-acid / ortho-hydroxy-atorvastatin acid diffusion extracellular to periplasm
   2-hydroxy-atorvastatin-acid / ortho-hydroxy-atorvastatin acid [extracellular space] <=> 2-hydroxy-atorvastatin-acid / ortho-hydroxy-atorvastatin acid [periplasm]

23. 2-hydroxy-atorvastatin-lactone-glucuronide diffusion extracellular to periplasm
   2-hydroxy-atorvastatin-lactone-glucuronide [extracellular space] <=> 2-hydroxy-atorvastatin-lactone-glucuronide [periplasm]

24. Glucuronate transport in via proton symport 2-hydroxy-atorvastatin-lactone-glucuronide, periplasmatic
   2-hydroxy-atorvastatin-lactone-glucuronide [periplasm] + H+ [periplasm] => 2-hydroxy-atorvastatin-lactone-glucuronide [cytosol] + H+ [cytosol]

25. beta-glucuronidase reaction product export 2-hydroxy-atorvastatin-lactone / ortho-hydroxy-atorvastatin lactone, periplasmatic
   2-hydroxy-atorvastatin-lactone / ortho-hydroxy-atorvastatin lactone [cytosol] => 2-hydroxy-atorvastatin-lactone / ortho-hydroxy-atorvastatin lactone [periplasm]

26. 2-hydroxy-atorvastatin-lactone / ortho-hydroxy-atorvastatin lactone diffusion extracellular to periplasm
   2-hydroxy-atorvastatin-lactone / ortho-hydroxy-atorvastatin lactone [extracellular space] <=> 2-hydroxy-atorvastatin-lactone / ortho-hydroxy-atorvastatin lactone [periplasm]

27. 2-hydroxy S-ibuprofen-glucuronide diffusion extracellular to periplasm
   2-hydroxy S-ibuprofen-glucuronide [extracellular space] <=> 2-hydroxy S-ibuprofen-glucuronide [periplasm]

28. Glucuronate transport in via proton symport (in),2-hydroxy S-ibuprofen-glucuronide, periplasmatic
   2-hydroxy S-ibuprofen-glucuronide [periplasm] + H+ [periplasm] => 2-hydroxy S-ibuprofen-glucuronide [cytosol] + H+ [cytosol]

29. beta-glucuronidase reaction product export,2-hydroxy-S-ibuprofen, periplasmatic
   2-hydroxy-S-ibuprofen [cytosol] => 2-hydroxy-S-ibuprofen [periplasm]

30. 2-hydroxy-S-ibuprofen diffusion extracellular to periplasm
   2-hydroxy-S-ibuprofen [extracellular space] <=> 2-hydroxy-S-ibuprofen [periplasm]

31. 2-Hydroxyphenylacetate diffusion extracellular to periplasm
   2-Hydroxyphenylacetate [extracellular space] <=> 2-Hydroxyphenylacetate [periplasm]

32. 2-Hydroxyphenylacetate transport in via proton symport reversible, periplasmatic
   2-Hydroxyphenylacetate [periplasm] + H+ [periplasm] <=> 2-Hydroxyphenylacetate [cytosol] + H+ [cytosol]

33. 2-Oxobutanoate diffusion extracellular to periplasm
   2-Oxobutanoate [extracellular space] <=> 2-Oxobutanoate [periplasm]

34. 2-Oxobutanoate transport via proton symport, reversible, periplasmatic
   2-Oxobutanoate [periplasm] + H+ [periplasm] <=> 2-Oxobutanoate [cytosol] + H+ [cytosol]

35. 2-Hydroxy Carbamazepine Glucuronide diffusion extracellular to periplasm
   2-Hydroxy Carbamazepine Glucuronide [extracellular space] <=> 2-Hydroxy Carbamazepine Glucuronide [periplasm]

36. Glucuronate transport in via proton symport 2-Hydroxy Carbamazepine Glucuronide, periplasmatic
   2-Hydroxy Carbamazepine Glucuronide [periplasm] + H+ [periplasm] => 2-Hydroxy Carbamazepine Glucuronide [cytosol] + H+ [cytosol]

37. beta-glucuronidase reaction product export 2-Hydroxycarbamazepine, periplasmatic
   2-Hydroxycarbamazepine [cytosol] => 2-Hydroxycarbamazepine [periplasm]

38. 2-Hydroxycarbamazepine diffusion extracellular to periplasm
   2-Hydroxycarbamazepine [extracellular space] <=> 2-Hydroxycarbamazepine [periplasm]

39. 2-Hydroxymetronidazole Glucuronide diffusion extracellular to periplasm
   2-Hydroxymetronidazole Glucuronide [extracellular space] <=> 2-Hydroxymetronidazole Glucuronide [periplasm]

40. Glucuronate transport in via proton symport 2-Hydroxymetronidazole Glucuronide, periplasmatic
   2-Hydroxymetronidazole Glucuronide [periplasm] + H+ [periplasm] => 2-Hydroxymetronidazole Glucuronide [cytosol] + H+ [cytosol]

41. beta-glucuronidase reaction product export 2-Hydroxymetronidazole, periplasmatic
   2-Hydroxymetronidazole [cytosol] => 2-Hydroxymetronidazole [periplasm]

42. 2-Hydroxymetronidazole diffusion extracellular to periplasm
   2-Hydroxymetronidazole [extracellular space] <=> 2-Hydroxymetronidazole [periplasm]

43. 3-hydroxy S-ibuprofen-glucuronide diffusion extracellular to periplasm
   3-hydroxy S-ibuprofen-glucuronide [extracellular space] <=> 3-hydroxy S-ibuprofen-glucuronide [periplasm]

44. Glucuronate transport in via proton symport (in),3-hydroxy S-ibuprofen-glucuronide, periplasmatic
   3-hydroxy S-ibuprofen-glucuronide [periplasm] + H+ [periplasm] => 3-hydroxy S-ibuprofen-glucuronide [cytosol] + H+ [cytosol]

45. beta-glucuronidase reaction product export,3-hydroxy S-ibuprofen, periplasmatic
   3-hydroxy S-ibuprofen [cytosol] => 3-hydroxy S-ibuprofen [periplasm]

46. 3-hydroxy S-ibuprofen diffusion extracellular to periplasm
   3-hydroxy S-ibuprofen [extracellular space] <=> 3-hydroxy S-ibuprofen [periplasm]

47. beta-glucuronidase reaction product export 3-methoxy-acetaminophen, periplasmatic
   3-methoxy-acetaminophen [cytosol] => 3-methoxy-acetaminophen [periplasm]

48. 3-methoxy-acetaminophen diffusion extracellular to periplasm
   3-methoxy-acetaminophen [extracellular space] <=> 3-methoxy-acetaminophen [periplasm]

49. 3-Hydroxy Carbamazepine Glucuronide diffusion extracellular to periplasm
   3-Hydroxy Carbamazepine Glucuronide [extracellular space] <=> 3-Hydroxy Carbamazepine Glucuronide [periplasm]

50. Glucuronate transport in via proton symport 3-Hydroxy Carbamazepine Glucuronide, periplasmatic
   3-Hydroxy Carbamazepine Glucuronide [periplasm] + H+ [periplasm] => 3-Hydroxy Carbamazepine Glucuronide [cytosol] + H+ [cytosol]

51. beta-glucuronidase reaction product export 3-Hydroxycarbamazepine, periplasmatic
   3-Hydroxycarbamazepine [cytosol] => 3-Hydroxycarbamazepine [periplasm]

52. 3-Hydroxycarbamazepine diffusion extracellular to periplasm
   3-Hydroxycarbamazepine [extracellular space] <=> 3-Hydroxycarbamazepine [periplasm]

53. 3-Hydroxydesloratadine Glucuronide diffusion extracellular to periplasm
   3-Hydroxydesloratadine Glucuronide [extracellular space] <=> 3-Hydroxydesloratadine Glucuronide [periplasm]

54. Glucuronate transport in via proton symport 3-Hydroxydesloratadine Glucuronide, periplasmatic
   3-Hydroxydesloratadine Glucuronide [periplasm] + H+ [periplasm] => 3-Hydroxydesloratadine Glucuronide [cytosol] + H+ [cytosol]

55. beta-glucuronidase reaction product export 3-Hydroxydesloratadine, periplasmatic
   3-Hydroxydesloratadine [cytosol] => 3-Hydroxydesloratadine [periplasm]

56. 3-Hydroxydesloratadine diffusion extracellular to periplasm
   3-Hydroxydesloratadine [extracellular space] <=> 3-Hydroxydesloratadine [periplasm]

57. 3-Hydroxy N-Desethylamiodarone Glucuronide (3-Hydroxy_MDEA_Glc) (M15) diffusion extracellular to periplasm
   3-Hydroxy N-Desethylamiodarone Glucuronide (3-Hydroxy_MDEA_Glc) (M15) [extracellular space] <=> 3-Hydroxy N-Desethylamiodarone Glucuronide (3-Hydroxy_MDEA_Glc) (M15) [periplasm]

58. Glucuronate transport in via proton symport 3-Hydroxy N-Desethylamiodarone Glucuronide (3-Hydroxy_MDEA_Glc) (M15), periplasmatic
   3-Hydroxy N-Desethylamiodarone Glucuronide (3-Hydroxy_MDEA_Glc) (M15) [periplasm] + H+ [periplasm] => 3-Hydroxy N-Desethylamiodarone Glucuronide (3-Hydroxy_MDEA_Glc) (M15) [cytosol] + H+ [cytosol]

59. beta-glucuronidase reaction product export 3-Hydroxy N-Desethylamiodarone (3-Hydroxy_MDEA) (M8), periplasmatic
   3-Hydroxy N-Desethylamiodarone (3-Hydroxy_MDEA) (M8) [cytosol] => 3-Hydroxy N-Desethylamiodarone (3-Hydroxy_MDEA) (M8) [periplasm]

60. 3-Hydroxy N-Desethylamiodarone (3-Hydroxy_MDEA) (M8) diffusion extracellular to periplasm
   3-Hydroxy N-Desethylamiodarone (3-Hydroxy_MDEA) (M8) [extracellular space] <=> 3-Hydroxy N-Desethylamiodarone (3-Hydroxy_MDEA) (M8) [periplasm]

61. 3-Hydroxymorphinan O-Glucuronide diffusion extracellular to periplasm
   3-Hydroxymorphinan O-Glucuronide [extracellular space] <=> 3-Hydroxymorphinan O-Glucuronide [periplasm]

62. Glucuronate transport in via proton symport 3-Hydroxymorphinan O-Glucuronide, periplasmatic
   3-Hydroxymorphinan O-Glucuronide [periplasm] + H+ [periplasm] => 3-Hydroxymorphinan O-Glucuronide [cytosol] + H+ [cytosol]

63. beta-glucuronidase reaction product export 3-Hydroxymorphinan, periplasmatic
   3-Hydroxymorphinan [cytosol] => 3-Hydroxymorphinan [periplasm]

64. 3-Hydroxymorphinan diffusion extracellular to periplasm
   3-Hydroxymorphinan [extracellular space] <=> 3-Hydroxymorphinan [periplasm]

65. 4-Aminobutanoate diffusion extracellular to periplasm
   4-Aminobutanoate [extracellular space] <=> 4-Aminobutanoate [periplasm]

66. 4-aminobutyrate reversible transport in via proton symport, irreversible, periplasmatic
   4-Aminobutanoate [periplasm] + H+ [periplasm] => 4-Aminobutanoate [cytosol] + H+ [cytosol]

67. 4-aminobutyrate/glutamate antiport, periplasmatic
   4-Aminobutanoate [cytosol] + L-glutamate [periplasm] <=> 4-Aminobutanoate [periplasm] + L-glutamate [cytosol]

68. 4-Aminobenzoate diffusion extracellular to periplasm
   4-Aminobenzoate [extracellular space] <=> 4-Aminobenzoate [periplasm]

69. 4-aminobenzoic acid transport via proton symport, periplasmatic
   4-Aminobenzoate [periplasm] + H+ [periplasm] => 4-Aminobenzoate [cytosol] + H+ [cytosol]

70. 4-Dehydroxytempol 1-O-Glucuronide diffusion extracellular to periplasm
   4-Dehydroxytempol 1-O-Glucuronide [extracellular space] <=> 4-Dehydroxytempol 1-O-Glucuronide [periplasm]

71. Glucuronate transport in via proton symport 4-Dehydroxytempol 1-O-Glucuronide, periplasmatic
   4-Dehydroxytempol 1-O-Glucuronide [periplasm] + H+ [periplasm] => 4-Dehydroxytempol 1-O-Glucuronide [cytosol] + H+ [cytosol]

72. beta-glucuronidase reaction product export 4-Dehydroxytempol, periplasmatic
   4-Dehydroxytempol [cytosol] => 4-Dehydroxytempol [periplasm]

73. 4-Dehydroxytempol diffusion extracellular to periplasm
   4-Dehydroxytempol [extracellular space] <=> 4-Dehydroxytempol [periplasm]

74. 4-OH-midazolam-glucuronide diffusion extracellular to periplasm
   4-OH-midazolam-glucuronide [extracellular space] <=> 4-OH-midazolam-glucuronide [periplasm]

75. Glucuronate transport in via proton symport 4-OH-midazolam-glucuronide, periplasmatic
   4-OH-midazolam-glucuronide [periplasm] + H+ [periplasm] => 4-OH-midazolam-glucuronide [cytosol] + H+ [cytosol]

76. beta-glucuronidase reaction product export 4-OH-midazolam, periplasmatic
   4-OH-midazolam [cytosol] => 4-OH-midazolam [periplasm]

77. 4-OH-midazolam diffusion extracellular to periplasm
   4-OH-midazolam [extracellular space] <=> 4-OH-midazolam [periplasm]

78. 4-Hydroxydiclofenac Glucuronide diffusion extracellular to periplasm
   4-Hydroxydiclofenac Glucuronide [extracellular space] <=> 4-Hydroxydiclofenac Glucuronide [periplasm]

79. Glucuronate transport in via proton symport 4-Hydroxydiclofenac Glucuronide, periplasmatic
   4-Hydroxydiclofenac Glucuronide [periplasm] + H+ [periplasm] => 4-Hydroxydiclofenac Glucuronide [cytosol] + H+ [cytosol]

80. beta-glucuronidase reaction product export 4-Hydroxydiclofenac, periplasmatic
   4-Hydroxydiclofenac [cytosol] => 4-Hydroxydiclofenac [periplasm]

81. 4-Hydroxydiclofenac diffusion extracellular to periplasm
   4-Hydroxydiclofenac [extracellular space] <=> 4-Hydroxydiclofenac [periplasm]

82. 4-Hydroxybenzyl Ketoprofen Glucuronide diffusion extracellular to periplasm
   4-Hydroxybenzyl Ketoprofen Glucuronide [extracellular space] <=> 4-Hydroxybenzyl Ketoprofen Glucuronide [periplasm]

83. Glucuronate transport in via proton symport 4-Hydroxybenzyl Ketoprofen Glucuronide, periplasmatic
   4-Hydroxybenzyl Ketoprofen Glucuronide [periplasm] + H+ [periplasm] => 4-Hydroxybenzyl Ketoprofen Glucuronide [cytosol] + H+ [cytosol]

84. beta-glucuronidase reaction product export 4-Hydroxybenzyl Ketoprofen, periplasmatic
   4-Hydroxybenzyl Ketoprofen [cytosol] => 4-Hydroxybenzyl Ketoprofen [periplasm]

85. 4-Hydroxybenzyl Ketoprofen diffusion extracellular to periplasm
   4-Hydroxybenzyl Ketoprofen [extracellular space] <=> 4-Hydroxybenzyl Ketoprofen [periplasm]

86. 4-Hydroxy Levamisole Glucuronide diffusion extracellular to periplasm
   4-Hydroxy Levamisole Glucuronide [extracellular space] <=> 4-Hydroxy Levamisole Glucuronide [periplasm]

87. Glucuronate transport in via proton symport 4-Hydroxy Levamisole Glucuronide, periplasmatic
   4-Hydroxy Levamisole Glucuronide [periplasm] + H+ [periplasm] => 4-Hydroxy Levamisole Glucuronide [cytosol] + H+ [cytosol]

88. beta-glucuronidase reaction product export 4-Hydroxy Levamisole (M1), periplasmatic
   4-Hydroxy Levamisole (M1) [cytosol] => 4-Hydroxy Levamisole (M1) [periplasm]

89. 4-Hydroxy Levamisole (M1) diffusion extracellular to periplasm
   4-Hydroxy Levamisole (M1) [extracellular space] <=> 4-Hydroxy Levamisole (M1) [periplasm]

90. 4-Hydroxymethamphetamine Glucuronide diffusion extracellular to periplasm
   4-Hydroxymethamphetamine Glucuronide [extracellular space] <=> 4-Hydroxymethamphetamine Glucuronide [periplasm]

91. Glucuronate transport in via proton symport 4-Hydroxymethamphetamine Glucuronide, periplasmatic
   4-Hydroxymethamphetamine Glucuronide [periplasm] + H+ [periplasm] => 4-Hydroxymethamphetamine Glucuronide [cytosol] + H+ [cytosol]

92. beta-glucuronidase reaction product export 4-Hydroxymethamphetamine, periplasmatic
   4-Hydroxymethamphetamine [cytosol] => 4-Hydroxymethamphetamine [periplasm]

93. 4-Hydroxymethamphetamine diffusion extracellular to periplasm
   4-Hydroxymethamphetamine [extracellular space] <=> 4-Hydroxymethamphetamine [periplasm]

94. 4-Hydroxypropranolol Glucuronide diffusion extracellular to periplasm
   4-Hydroxypropranolol Glucuronide [extracellular space] <=> 4-Hydroxypropranolol Glucuronide [periplasm]

95. Glucuronate transport in via proton symport 4-Hydroxypropranolol Glucuronide, periplasmatic
   4-Hydroxypropranolol Glucuronide [periplasm] + H+ [periplasm] => 4-Hydroxypropranolol Glucuronide [cytosol] + H+ [cytosol]

96. beta-glucuronidase reaction product export 4-Hydroxypropanolol, periplasmatic
   4-Hydroxypropanolol [cytosol] => 4-Hydroxypropanolol [periplasm]

97. 4-Hydroxypropanolol diffusion extracellular to periplasm
   4-Hydroxypropanolol [extracellular space] <=> 4-Hydroxypropanolol [periplasm]

98. 4-Hydroxy Triazolam Glucuronide diffusion extracellular to periplasm
   4-Hydroxy Triazolam Glucuronide [extracellular space] <=> 4-Hydroxy Triazolam Glucuronide [periplasm]

99. Glucuronate transport in via proton symport 4-Hydroxy Triazolam Glucuronide, periplasmatic
   4-Hydroxy Triazolam Glucuronide [periplasm] + H+ [periplasm] => 4-Hydroxy Triazolam Glucuronide [cytosol] + H+ [cytosol]

100. beta-glucuronidase reaction product export 4-Hydroxytriazolam, periplasmatic
   4-Hydroxytriazolam [cytosol] => 4-Hydroxytriazolam [periplasm]

101. 4-Hydroxytriazolam diffusion extracellular to periplasm
   4-Hydroxytriazolam [extracellular space] <=> 4-Hydroxytriazolam [periplasm]

102. 4-Hydroxyvoriconazole Glucuronide diffusion extracellular to periplasm
   4-Hydroxyvoriconazole Glucuronide [extracellular space] <=> 4-Hydroxyvoriconazole Glucuronide [periplasm]

103. Glucuronate transport in via proton symport 4-Hydroxyvoriconazole Glucuronide, periplasmatic
   4-Hydroxyvoriconazole Glucuronide [periplasm] + H+ [periplasm] => 4-Hydroxyvoriconazole Glucuronide [cytosol] + H+ [cytosol]

104. beta-glucuronidase reaction product export 4-Hydroxyvoriconazole, periplasmatic
   4-Hydroxyvoriconazole [cytosol] => 4-Hydroxyvoriconazole [periplasm]

105. 4-Hydroxyvoriconazole diffusion extracellular to periplasm
   4-Hydroxyvoriconazole [extracellular space] <=> 4-Hydroxyvoriconazole [periplasm]

106. 5-aminosalicylic acid (Mesalamine) diffusion extracellular to periplasm
   5-Aminosalicylic Acid (Mesalamine) [extracellular space] <=> 5-Aminosalicylic Acid (Mesalamine) [periplasm]

107. 5-aminosalicylic acid permease, periplasmatic
   5-Aminosalicylic Acid (Mesalamine) [periplasm] <=> 5-Aminosalicylic Acid (Mesalamine) [cytosol]

108. 5-Fluorouracil diffusion extracellular to periplasm
   5-Fluorouracil [extracellular space] <=> 5-Fluorouracil [periplasm]

109. 5-Fluorouracil transport via Faciliated Diffusion, periplasmatic
   5-Fluorouracil [periplasm] <=> 5-Fluorouracil [cytosol]

110. 5-Methyltetrahydrofolate diffusion extracellular to periplasm
   5-Methyltetrahydrofolate [extracellular space] <=> 5-Methyltetrahydrofolate [periplasm]

111. 5-hydroxy-fluvastatin-glucuronide diffusion extracellular to periplasm
   5-hydroxy-fluvastatin-glucuronide [extracellular space] <=> 5-hydroxy-fluvastatin-glucuronide [periplasm]

112. Glucuronate transport in via proton symport 5-hydroxy-fluvastatin-glucuronide, periplasmatic
   5-hydroxy-fluvastatin-glucuronide [periplasm] + H+ [periplasm] => 5-hydroxy-fluvastatin-glucuronide [cytosol] + H+ [cytosol]

113. beta-glucuronidase reaction product export 5-hydroxy-fluvastatin, periplasmatic
   5-hydroxy-fluvastatin [cytosol] => 5-hydroxy-fluvastatin [periplasm]

114. 5-hydroxy-fluvastatin diffusion extracellular to periplasm
   5-hydroxy-fluvastatin [extracellular space] <=> 5-hydroxy-fluvastatin [periplasm]

115. 5-Hydroxy-Sulfapyridine-O-Glucuronide diffusion extracellular to periplasm
   5-Hydroxy-Sulfapyridine-O-Glucuronide [extracellular space] <=> 5-Hydroxy-Sulfapyridine-O-Glucuronide [periplasm]

116. Glucuronate transport in via proton symport 5-Hydroxy-Sulfapyridine-O-Glucuronide, periplasmatic
   5-Hydroxy-Sulfapyridine-O-Glucuronide [periplasm] + H+ [periplasm] => 5-Hydroxy-Sulfapyridine-O-Glucuronide [cytosol] + H+ [cytosol]

117. beta-glucuronidase reaction product export 5-Hydroxy-Sulfapyridine, periplasmatic
   5-Hydroxy-Sulfapyridine [cytosol] => 5-Hydroxy-Sulfapyridine [periplasm]

118. 5-Hydroxy-Sulfapyridine diffusion extracellular to periplasm
   5-Hydroxy-Sulfapyridine [extracellular space] <=> 5-Hydroxy-Sulfapyridine [periplasm]

119. 6-beta-OH-gliclazide-glucuronide diffusion extracellular to periplasm
   6-beta-OH-gliclazide-glucuronide [extracellular space] <=> 6-beta-OH-gliclazide-glucuronide [periplasm]

120. Glucuronate transport in via proton symport 6-beta-OH-gliclazide-glucuronide, periplasmatic
   6-beta-OH-gliclazide-glucuronide [periplasm] + H+ [periplasm] => 6-beta-OH-gliclazide-glucuronide [cytosol] + H+ [cytosol]

121. beta-glucuronidase reaction product export 6-beta-OH-gliclazide, periplasmatic
   6-beta-OH-gliclazide [cytosol] => 6-beta-OH-gliclazide [periplasm]

122. 6-beta-OH-gliclazide diffusion extracellular to periplasm
   6-beta-OH-gliclazide [extracellular space] <=> 6-beta-OH-gliclazide [periplasm]

123. 6-hydroxy-fluvastatin-glucuronide diffusion extracellular to periplasm
   6-hydroxy-fluvastatin-glucuronide [extracellular space] <=> 6-hydroxy-fluvastatin-glucuronide [periplasm]

124. Glucuronate transport in via proton symport 6-hydroxy-fluvastatin-glucuronide, periplasmatic
   6-hydroxy-fluvastatin-glucuronide [periplasm] + H+ [periplasm] => 6-hydroxy-fluvastatin-glucuronide [cytosol] + H+ [cytosol]

125. beta-glucuronidase reaction product export 6-hydroxy-fluvastatin, periplasmatic
   6-hydroxy-fluvastatin [cytosol] => 6-hydroxy-fluvastatin [periplasm]

126. 6-hydroxy-fluvastatin diffusion extracellular to periplasm
   6-hydroxy-fluvastatin [extracellular space] <=> 6-hydroxy-fluvastatin [periplasm]

127. 7-Aminoclonazepam diffusion extracellular to periplasm
   7-Aminoclonazepam [extracellular space] <=> 7-Aminoclonazepam [periplasm]

128. 7-beta-OH-gliclazide-glucuronide diffusion extracellular to periplasm
   7-beta-OH-gliclazide-glucuronide [extracellular space] <=> 7-beta-OH-gliclazide-glucuronide [periplasm]

129. Glucuronate transport in via proton symport (in),7-beta-OH-gliclazide-glucuronide, periplasmatic
   7-beta-OH-gliclazide-glucuronide [periplasm] + H+ [periplasm] => 7-beta-OH-gliclazide-glucuronide [cytosol] + H+ [cytosol]

130. beta-glucuronidase reaction product export,7-beta-OH-gliclazide, periplasmatic
   7-beta-OH-gliclazide [cytosol] => 7-beta-OH-gliclazide [periplasm]

131. 7-beta-OH-gliclazide diffusion extracellular to periplasm
   7-beta-OH-gliclazide [extracellular space] <=> 7-beta-OH-gliclazide [periplasm]

132. 7-Dehydrochenodeoxycholate diffusion extracellular to periplasm
   7-Dehydrochenodeoxycholate [extracellular space] <=> 7-Dehydrochenodeoxycholate [periplasm]

133. 3alpha,12alpha-Dihydroxy-7-oxo-5beta-cholanate diffusion extracellular to periplasm
   3alpha,12alpha-Dihydroxy-7-oxo-5beta-cholanate [extracellular space] <=> 3alpha,12alpha-Dihydroxy-7-oxo-5beta-cholanate [periplasm]

134. Bile acid transport, 7-Dehydrocholate, periplasmatic
   3alpha,12alpha-Dihydroxy-7-oxo-5beta-cholanate [periplasm] + H+ [periplasm] <=> 3alpha,12alpha-Dihydroxy-7-oxo-5beta-cholanate [cytosol] + H+ [cytosol]

135. 7-hydroxy-Efavirenz Glucuronide diffusion extracellular to periplasm
   7-hydroxy-Efavirenz Glucuronide [extracellular space] <=> 7-hydroxy-Efavirenz Glucuronide [periplasm]

136. Glucuronate transport in via proton symport 7-hydroxy-Efavirenz Glucuronide, periplasmatic
   7-hydroxy-Efavirenz Glucuronide [periplasm] + H+ [periplasm] => 7-hydroxy-Efavirenz Glucuronide [cytosol] + H+ [cytosol]

137. beta-glucuronidase reaction product export 7-hydroxy-Efavirenz, periplasmatic
   7-hydroxy-Efavirenz [cytosol] => 7-hydroxy-Efavirenz [periplasm]

138. 7-hydroxy-Efavirenz diffusion extracellular to periplasm
   7-hydroxy-Efavirenz [extracellular space] <=> 7-hydroxy-Efavirenz [periplasm]

139. 8,14-Dihydroxyefavirenz Glucuronide diffusion extracellular to periplasm
   8,14-Dihydroxyefavirenz Glucuronide [extracellular space] <=> 8,14-Dihydroxyefavirenz Glucuronide [periplasm]

140. Glucuronate transport in via proton symport 8 14-Dihydroxyefavirenz Glucuronide, periplasmatic
   8,14-Dihydroxyefavirenz Glucuronide [periplasm] + H+ [periplasm] => 8,14-Dihydroxyefavirenz Glucuronide [cytosol] + H+ [cytosol]

141. beta-glucuronidase reaction product export 8 14-Dihydroxyefavirenz, periplasmatic
   8,14-Dihydroxyefavirenz [cytosol] => 8,14-Dihydroxyefavirenz [periplasm]

142. 8,14-Dihydroxyefavirenz diffusion extracellular to periplasm
   8,14-Dihydroxyefavirenz [extracellular space] <=> 8,14-Dihydroxyefavirenz [periplasm]

143. 8-hydroxy-Efavirenz Glucuronide diffusion extracellular to periplasm
   8-hydroxy-Efavirenz Glucuronide [extracellular space] <=> 8-hydroxy-Efavirenz Glucuronide [periplasm]

144. Glucuronate transport in via proton symport 8-hydroxy-Efavirenz Glucuronide, periplasmatic
   8-hydroxy-Efavirenz Glucuronide [periplasm] + H+ [periplasm] => 8-hydroxy-Efavirenz Glucuronide [cytosol] + H+ [cytosol]

145. beta-glucuronidase reaction product export 8-hydroxy-Efavirenz, periplasmatic
   8-hydroxy-Efavirenz [cytosol] => 8-hydroxy-Efavirenz [periplasm]

146. 8-hydroxy-Efavirenz diffusion extracellular to periplasm
   8-hydroxy-Efavirenz [extracellular space] <=> 8-hydroxy-Efavirenz [periplasm]

147. N-Acetyl-5-Aminosalicylic Acid permease, periplasmatic
   N-Acetyl-5-Aminosalicylic Acid [cytosol] <=> N-Acetyl-5-Aminosalicylic Acid [periplasm]

148. N-Acetyl-5-Aminosalicylic Acid diffusion extracellular to periplasm
   N-Acetyl-5-Aminosalicylic Acid [extracellular space] <=> N-Acetyl-5-Aminosalicylic Acid [periplasm]

149. acetoacetate diffusion extracellular to periplasm
   Acetoacetate [extracellular space] <=> Acetoacetate [periplasm]

150. Acetoacetate Transport via Proton Symport, periplasmatic
   Acetoacetate [periplasm] + H+ [periplasm] <=> Acetoacetate [cytosol] + H+ [cytosol]

151. acetaldehyde diffusion extracellular to periplasm
   Acetaldehyde [extracellular space] <=> Acetaldehyde [periplasm]

152. Acetaldehyde Reversible Transport, periplasmatic
   Acetaldehyde [periplasm] <=> Acetaldehyde [cytosol]

153. N-acetyl-D-glucosamine diffusion extracellular to periplasm
   N-acetyl-D-glucosamine [extracellular space] <=> N-acetyl-D-glucosamine [periplasm]

154. N-Acetyl-D-glucosamine transport via PEP:Pyr PTS, periplasmatic
   N-acetyl-D-glucosamine [periplasm] + Phosphoenolpyruvate [cytosol] => N-acetyl-D-glucosamine 6-phosphate(2-) [cytosol] + Pyruvate [cytosol]

155. N-Acetylisoniazid permease, periplasmatic
   N-Acetylisoniazid [cytosol] <=> N-Acetylisoniazid [periplasm]

156. N-Acetylisoniazid diffusion extracellular to periplasm
   N-Acetylisoniazid [extracellular space] <=> N-Acetylisoniazid [periplasm]

157. Acetaminophen glucuronide diffusion extracellular to periplasm
   Acetaminophen glucuronide [extracellular space] <=> Acetaminophen glucuronide [periplasm]

158. Glucuronate transport in via proton symport Acetaminophen glucuronide, periplasmatic
   Acetaminophen glucuronide [periplasm] + H+ [periplasm] => Acetaminophen glucuronide [cytosol] + H+ [cytosol]

159. Acetaminophen Glucuronide diffusion extracellular to periplasm
   Acetaminophen Glucuronide [extracellular space] <=> Acetaminophen Glucuronide [periplasm]

160. Glucuronate transport in via proton symport Acetaminophen Glucuronide, periplasmatic
   Acetaminophen Glucuronide [periplasm] + H+ [periplasm] => Acetaminophen Glucuronide [cytosol] + H+ [cytosol]

161. beta-glucuronidase reaction product export Acetaminophen, periplasmatic
   acetaminophen/ paracetamol [cytosol] => acetaminophen/ paracetamol [periplasm]

162. acetaminophen/ paracetamol diffusion extracellular to periplasm
   acetaminophen/ paracetamol [extracellular space] <=> acetaminophen/ paracetamol [periplasm]

163. Acetyl 4-Aminobenzoylglycine Glucuronide diffusion extracellular to periplasm
   Acetyl 4-Aminobenzoylglycine Glucuronide [extracellular space] <=> Acetyl 4-Aminobenzoylglycine Glucuronide [periplasm]

164. Glucuronate transport in via proton symport Acetyl 4-Aminobenzoylglycine Glucuronide, periplasmatic
   Acetyl 4-Aminobenzoylglycine Glucuronide [periplasm] + H+ [periplasm] => Acetyl 4-Aminobenzoylglycine Glucuronide [cytosol] + H+ [cytosol]

165. beta-glucuronidase reaction product export Acetyl 4-Aminobenzoylglycine, periplasmatic
   Acetyl 4-Aminobenzoylglycine [cytosol] => Acetyl 4-Aminobenzoylglycine [periplasm]

166. Acetyl 4-Aminobenzoylglycine diffusion extracellular to periplasm
   Acetyl 4-Aminobenzoylglycine [extracellular space] <=> Acetyl 4-Aminobenzoylglycine [periplasm]

167. acetate diffusion extracellular to periplasm
   Acetate [extracellular space] <=> Acetate [periplasm]

168. acetate transporter, periplasmatic
   Acetate [periplasm] <=> Acetate [cytosol]

169. Adenosine diffusion extracellular to periplasm
   Adenosine [extracellular space] <=> Adenosine [periplasm]

170. Adenosine Transport Cnt3, periplasmatic
   Adenosine [periplasm] + H+ [periplasm] <=> Adenosine [cytosol] + H+ [cytosol]

171. Adenosylcobalamin diffusion extracellular to periplasm
   Adenosylcobalamin [extracellular space] <=> Adenosylcobalamin [periplasm]

172. Adenosylcobalamin transport via ABC system, periplasmatic
   Adenosylcobalamin [periplasm] + ATP [cytosol] + H2O [cytosol] => Adenosylcobalamin [cytosol] + ADP [cytosol] + H+ [cytosol] + phosphate [cytosol]

173. Release of B12 by SIMPle Diffusion, periplasmatic
   Adenosylcobalamin [cytosol] => Adenosylcobalamin [periplasm]

174. 2-Oxoglutarate diffusion extracellular to periplasm
   2-Oxoglutarate [extracellular space] <=> 2-Oxoglutarate [periplasm]

175. 2-oxoglutarate reversible transport via symport, periplasmatic
   2-Oxoglutarate [periplasm] + H+ [periplasm] <=> 2-Oxoglutarate [cytosol] + H+ [cytosol]

176. L-alanyl-L-aspartate diffusion extracellular to periplasm
   L-alanyl-L-aspartate [extracellular space] <=> L-alanyl-L-aspartate [periplasm]

177. L-alanyl-L-aspartate transport via ABC system, periplasmatic
   L-alanyl-L-aspartate [periplasm] + ATP [cytosol] + H2O [cytosol] => ADP [cytosol] + L-alanyl-L-aspartate [cytosol] + H+ [cytosol] + phosphate [cytosol]

178. L-alanyl-L-glutamine diffusion extracellular to periplasm
   L-alanyl-L-glutamine [extracellular space] <=> L-alanyl-L-glutamine [periplasm]

179. L-alanyl-L-glutamine transport via ABC system, periplasmatic
   L-alanyl-L-glutamine [periplasm] + ATP [cytosol] + H2O [cytosol] => ADP [cytosol] + L-alanyl-L-glutamine [cytosol] + H+ [cytosol] + phosphate [cytosol]

180. L-alanyl-L-glutamate diffusion extracellular to periplasm
   L-alanyl-L-glutamate [extracellular space] <=> L-alanyl-L-glutamate [periplasm]

181. L-alanyl-L-glutamate transport via ABC system, periplasmatic
   L-alanyl-L-glutamate [periplasm] + ATP [cytosol] + H2O [cytosol] => ADP [cytosol] + L-alanyl-L-glutamate [cytosol] + H+ [cytosol] + phosphate [cytosol]

182. L-alanylglycine diffusion extracellular to periplasm
   L-alanylglycine [extracellular space] <=> L-alanylglycine [periplasm]

183. L-alanylglycine transport via ABC system, periplasmatic
   L-alanylglycine [periplasm] + ATP [cytosol] + H2O [cytosol] => ADP [cytosol] + L-alanylglycine [cytosol] + H+ [cytosol] + phosphate [cytosol]

184. L-alanyl-L-histidine diffusion extracellular to periplasm
   L-alanyl-L-histidine [extracellular space] <=> L-alanyl-L-histidine [periplasm]

185. L-alanyl-L-histidine transport via ABC system, periplasmatic
   L-alanyl-L-histidine [periplasm] + ATP [cytosol] + H2O [cytosol] => ADP [cytosol] + L-alanyl-L-histidine [cytosol] + H+ [cytosol] + phosphate [cytosol]

186. L-alanyl-L-leucine diffusion extracellular to periplasm
   L-alanyl-L-leucine [extracellular space] <=> L-alanyl-L-leucine [periplasm]

187. L-alanyl-L-leucine transport via ABC system, periplasmatic
   L-alanyl-L-leucine [periplasm] + ATP [cytosol] + H2O [cytosol] => ADP [cytosol] + L-alanyl-L-leucine [cytosol] + H+ [cytosol] + phosphate [cytosol]

188. L-alanyl-L-threonine diffusion extracellular to periplasm
   L-alanyl-L-threonine [extracellular space] <=> L-alanyl-L-threonine [periplasm]

189. L-alanyl-L-threonine transport via ABC system, periplasmatic
   L-alanyl-L-threonine [periplasm] + ATP [cytosol] + H2O [cytosol] => ADP [cytosol] + L-alanyl-L-threonine [cytosol] + H+ [cytosol] + phosphate [cytosol]

190. D-alanine diffusion extracellular to periplasm
   D-alanine [extracellular space] <=> D-alanine [periplasm]

191. D-Alanine Transport via Proton Symport, periplasmatic
   D-alanine [periplasm] + H+ [periplasm] <=> D-alanine [cytosol] + H+ [cytosol]

192. L-alanine diffusion extracellular to periplasm
   L-alanine [extracellular space] <=> L-alanine [periplasm]

193. Transport of Alanine via Pat4, periplasmatic
   L-alanine [periplasm] <=> L-alanine [cytosol]

194. L-alanine transport in via proton symport, periplasmatic
   L-alanine [periplasm] + H+ [periplasm] => L-alanine [cytosol] + H+ [cytosol]

195. Allantoin diffusion extracellular to periplasm
   Allantoin [extracellular space] <=> Allantoin [periplasm]

196. Allatoin transport in via proton symport, periplasmatic
   Allantoin [periplasm] + H+ [periplasm] <=> Allantoin [cytosol] + H+ [cytosol]

197. 4-Hydroxyalprazolam Glucuronide diffusion extracellular to periplasm
   4-Hydroxyalprazolam Glucuronide [extracellular space] <=> 4-Hydroxyalprazolam Glucuronide [periplasm]

198. Glucuronate transport in via proton symport 4-Hydroxyalprazolam Glucuronide, periplasmatic
   4-Hydroxyalprazolam Glucuronide [periplasm] + H+ [periplasm] => 4-Hydroxyalprazolam Glucuronide [cytosol] + H+ [cytosol]

199. beta-glucuronidase reaction product export 4-Hydroxyalprazolam, periplasmatic
   4-Hydroxyalprazolam [cytosol] => 4-Hydroxyalprazolam [periplasm]

200. 4-Hydroxyalprazolam diffusion extracellular to periplasm
   4-Hydroxyalprazolam [extracellular space] <=> 4-Hydroxyalprazolam [periplasm]

201. Alpha-Hydroxyalprazolam Glucuronide diffusion extracellular to periplasm
   Alpha-Hydroxyalprazolam Glucuronide [extracellular space] <=> Alpha-Hydroxyalprazolam Glucuronide [periplasm]

202. Glucuronate transport in via proton symport Alpha-Hydroxyalprazolam Glucuronide, periplasmatic
   Alpha-Hydroxyalprazolam Glucuronide [periplasm] + H+ [periplasm] => Alpha-Hydroxyalprazolam Glucuronide [cytosol] + H+ [cytosol]

203. beta-glucuronidase reaction product export Alpha-Hydroxyalprazolam, periplasmatic
   Alpha-Hydroxyalprazolam [cytosol] => Alpha-Hydroxyalprazolam [periplasm]

204. Alpha-Hydroxyalprazolam diffusion extracellular to periplasm
   Alpha-Hydroxyalprazolam [extracellular space] <=> Alpha-Hydroxyalprazolam [periplasm]

205. Desmethylalfentanil Glucuronide (AM14 Glucuronide) diffusion extracellular to periplasm
   Desmethylalfentanil Glucuronide (AM14 Glucuronide) [extracellular space] <=> Desmethylalfentanil Glucuronide (AM14 Glucuronide) [periplasm]

206. Glucuronate transport in via proton symport Desmethylalfentanil Glucuronide (AM14 Glucuronide), periplasmatic
   Desmethylalfentanil Glucuronide (AM14 Glucuronide) [periplasm] + H+ [periplasm] => Desmethylalfentanil Glucuronide (AM14 Glucuronide) [cytosol] + H+ [cytosol]

207. beta-glucuronidase reaction product export Desmethylalfentanil (AM14), periplasmatic
   Desmethylalfentanil (AM14) [cytosol] => Desmethylalfentanil (AM14) [periplasm]

208. Desmethylalfentanil (AM14) diffusion extracellular to periplasm
   Desmethylalfentanil (AM14) [extracellular space] <=> Desmethylalfentanil (AM14) [periplasm]

209. beta-glucuronidase reaction product export AM1c (cyclosporine), periplasmatic
   AM1c (cyclosporine) [cytosol] => AM1c (cyclosporine) [periplasm]

210. AM1c (cyclosporine) diffusion extracellular to periplasm
   AM1c (cyclosporine) [extracellular space] <=> AM1c (cyclosporine) [periplasm]

211. AM1c-glucuronide (cyclosporine) diffusion extracellular to periplasm
   AM1c-glucuronide (cyclosporine) [extracellular space] <=> AM1c-glucuronide (cyclosporine) [periplasm]

212. Glucuronate transport in via proton symport AM1c-glucuronide (cyclosporine), periplasmatic
   AM1c-glucuronide (cyclosporine) [periplasm] + H+ [periplasm] => AM1c-glucuronide (cyclosporine) [cytosol] + H+ [cytosol]